SYNPD (opencobra/COBRA.papers): Alanine and aspartate metabolism
Organism: Homo sapiens
11 reactions and 9 genes.

reaction | equation | compartment | EC | gene rule | PMID
AGTim: Alanine-Glyoxylate Transaminase (Irreversible), Mitochondrial | L-Alanine + Glyoxylate → Pyruvate + Glycine | mitochondrion | 2.6.1.44 | AGXT2 or ETNPPL | 15240345, 9038835, 9783918
ARGSS: Argininosuccinate Synthase | Adenosine Triphosphate + L-Aspartate + L-Citrulline → Proton + Adenosine Monophosphate + Diphosphate + L-Arginosuccinic Acid | cytosol | 6.3.4.5 | ASS1 or ASS1 | -
ARGSL: Argininosuccinate Lyase | L-Arginosuccinic Acid ⇌ Fumarate + L-Arginine | cytosol | 4.3.2.1 | ASL | 11747432, 12408190, 3463959
ASNNm: L-Asparaginase, Mitochondrial | Water + L-Asparagine → L-Aspartate + Ammonium | mitochondrion | 3.5.1.1 | ASRGL1 | 11984834
ASPNATm: Aspartate N-Acetyltransferase, Mitochondrial | L-Aspartate + Acetyl Coenzyme A → Proton + Coenzyme A + N-Acetyl-L-Aspartate | mitochondrion | 2.3.1.17 | - | 11279290
ASPTAm: Aspartate Transaminase | 2-Oxoglutarate + L-Aspartate ⇌ L-Glutamate + Oxaloacetate | mitochondrion | 2.6.1.1 | GOT2 | 6930651
ASNS1: Asparagine Synthase (Glutamine-Hydrolysing) | Water + Adenosine Triphosphate + L-Aspartate + L-Glutamine → Proton + L-Glutamate + Adenosine Monophosphate + Diphosphate + L-Asparagine | cytosol | 6.3.5.4 | ASNS or ASNS or ASNS | 2564390, 2886907
ASPTA: Aspartate Transaminase | 2-Oxoglutarate + L-Aspartate ⇌ L-Glutamate + Oxaloacetate | cytosol | 2.6.1.1 | GOT1 | 2225456, 6930651
RE2031M: Amino-Acid N-Acetyltransferase | Acetyl Coenzyme A + L-Alanine ⇌ Proton + Coenzyme A + N-acetyl-L-alanine | mitochondrion | - | - | -
RE2642C: N-Acyl-Aliphatic-L-Amino Acid Amidohydrolase | Water + N-acetyl-L-alanine ⇌ Acetate + L-Alanine | cytosol | 3.5.1.14 | - | -
ALAR: Alanine Racemase | L-Alanine ⇌ D-Alanine | cytosol | 5.1.1.1 | PLPBP | -